De Novo Triacylglycerol Biosynthesis TG(18:1(11Z)/20:0/20:0) (SMP0096121, PW097144)

Organism: Drosophila melanogaster
Category: Metabolite Pathway / Metabolic

Summary:
A triglyceride (TG, triacylglycerol, TAG, or triacylglyceride) is an ester derived from glycerol and three fatty acids. Triglycerides are the main constituents of body fat in humans and other animals, as well as vegetable fat (Wikipedia). De novo biosynthesis of triglycerides is also known as the phosphatidic acid pathway. All membrane-localized enzymes are coloured dark green in the image. First, dihydroxyacetone phosphate (or glycerone phosphate) from glycolysis is used by the cytoplasmic enzyme glycerol-3-phosphate dehydrogenase [NAD(+)] to synthesize sn-glycerol 3-phosphate. Second, the mitochondrial outer membrane enzyme glycerol-3-phosphate acyltransferase esterifies an acyl-group to the sn-1 position of sn-glycerol 3-phosphate to form 1-acyl-sn-glycerol 3-phosphate (lysophosphatidic acid or LPA). The next three steps are localized to the endoplasmic reticulum membrane. The enzyme 1-acyl-sn-glycerol-3-phosphate acyltransferase converts LPA into phosphatidic acid (1,2-diacyl-sn-glycerol 3-phosphate) by esterifying an acyl-group to the sn-2 position of the glycerol backbone. Next, phosphatidate phosphatase catalyzes the conversion of phosphatidic acid into diacylglycerol. Last, the enzyme diacylglycerol O-acyltransferase synthesizes triacylglycerol from diacylglycerol and a fatty acyl-CoA.

Reactions:
1. NADH + Dihydroxyacetone phosphate + Hydrogen Ion => NAD + Glycerol 3-phosphate; catalyst: Glycerol-3-phosphate dehydrogenase [NAD(+)], cytoplasmic (Gpdh)
2. Glycerol 3-phosphate + cis-Vaccenoyl-CoA => Coenzyme A + LPA(18:1(11Z)/0:0); catalyst: BcDNA.GH07066 (mino)
3. Transport: LPA(18:1(11Z)/0:0) [Mitochondrial Outer Membrane] => LPA(18:1(11Z)/0:0) [Endoplasmic Reticulum Membrane]
4. Eicosanoyl-CoA + LPA(18:1(11Z)/0:0) => Coenzyme A + PA(18:1(11Z)/20:0); catalyst: 1-acyl-sn-glycerol-3-phosphate acyltransferase (Agpat1)
5. Water + PA(18:1(11Z)/20:0) => DG(18:1(11Z)/20:0/0:0) + Phosphate; catalyst: Phosphatidate phosphatase (wun)
6. DG(18:1(11Z)/20:0/0:0) + Eicosanoyl-CoA => Coenzyme A + TG(18:1(11Z)/20:0/20:0); catalyst: O-acyltransferase (CG8112)

Linked pathways:
Glycolysis via Dihydroxyacetone phosphate

Proteins:
Putative phosphatidate phosphatase (wun, Q9V576); BcDNA.GH07066 (mino, Q9Y137); O-acyltransferase (CG8112, Q8MYW9); 1-acyl-sn-glycerol-3-phosphate acyltransferase (Agpat1, Q9VYJ4); Glycerol-3-phosphate dehydrogenase [NAD(+)], cytoplasmic (Gpdh, Q9VML0)

Metabolites:
Coenzyme A; DG(18:1(11Z)/20:0/0:0); Dihydroxyacetone phosphate; Eicosanoyl-CoA; Glycerol 3-phosphate; Hydrogen Ion; LPA(18:1(11Z)/0:0); NAD; NADH; PA(18:1(11Z)/20:0); Phosphate; TG(18:1(11Z)/20:0/20:0); Water; cis-Vaccenoyl-CoA

References:
PMID 8944226, PMID 21676256, PMID 21985965, PMID 10731132, PMID 12537568, PMID 12537572, PMID 8985246